# De Novo Triacylglycerol Biosynthesis TG(20:3(5Z,8Z,11Z)/14:0/22:5(7Z,10Z,13Z,16Z,19Z)) (PW173574)

Organism: Rattus norvegicus
Category: Metabolic
Propagated by homology from PW023882

## Summary
A triglyceride (TG, triacylglycerol, TAG, or triacylglyceride) is an ester derived from glycerol and three fatty acids. Triglycerides are the main constituents of body fat in humans and other animals, as well as vegetable fat. They are also present in the blood to enable the bidirectional transference of adipose fat and blood glucose from the liver, and are a major component of human skin oils. (Wikipedia) De novo biosynthesis of triglycerides is also known as the phosphatidic acid pathway, and it is mainly associated with the liver and adipose tissue. All membrane-localized enzymes are coloured dark green in the image. First, dihydroxyacetone phosphate (or glycerone phosphate) from glycolysis is used by the cytosolic enzyme glycerol-3-phosphate dehydrogenase [NAD(+)] to synthesize sn-glycerol 3-phosphate. Second, the mitochondrial outer membrane enzyme glycerol-3-phosphate acyltransferase esterifies an acyl-group to the sn-1 position of sn-glycerol 3-phosphate to form 1-acyl-sn-glycerol 3-phosphate (lysophosphatidic acid or LPA). The next three steps are localized to the endoplasmic reticulum membrane. The enzyme 1-acyl-sn-glycerol-3-phosphate acyltransferase converts LPA into phosphatidic acid (1,2-diacyl-sn-glycerol 3-phosphate) by esterifying an acyl-group to the sn-2 position of the glycerol backbone. Next, magnesium-dependent phosphatidate phosphatase catalyzes the conversion of phosphatidic acid into diacylglycerol. Last, the enzyme diacylglycerol O-acyltransferase synthesizes triacylglycerol from diacylglycerol and a fatty acyl-CoA.

## Proteins
Glycerol-3-phosphate dehydrogenase [NAD(+)], cytoplasmic (Gpd1, Q5I0F4)

## Metabolites
Clupanodonoyl-CoA; Coenzyme A; DG(20:3(5Z,8Z,11Z)/14:0/0:0); Dihydroxyacetone phosphate; Glycerol 3-phosphate; Hydrogen Ion; LysoPA(20:3(5Z,8Z,11Z)/0:0); Meadoyl-CoA; NAD; NADH; PA(20:3(5Z,8Z,11Z)/14:0); Phosphate; Tetradecanoyl-CoA ; TG(20:3(5Z,8Z,11Z)/14:0/22:5(7Z,10Z,13Z,16Z,19Z)); Water

## Reactions among these elements
1. Dihydroxyacetone phosphate + NADH => Glycerol 3-phosphate + NAD; catalysed by Glycerol-3-phosphate dehydrogenase [NAD(+)], cytoplasmic
2. Meadoyl-CoA + Glycerol 3-phosphate => Coenzyme A + LysoPA(20:3(5Z,8Z,11Z)/0:0); catalysed by Glycerol-3-phosphate acyltransferase (Gpat2)
3. LysoPA(20:3(5Z,8Z,11Z)/0:0) + Tetradecanoyl-CoA  => Coenzyme A + PA(20:3(5Z,8Z,11Z)/14:0); catalysed by 1-Acyl-sn-glycerol-3-phosphate acyltransferase
4. PA(20:3(5Z,8Z,11Z)/14:0) + Water => DG(20:3(5Z,8Z,11Z)/14:0/0:0) + Phosphate; catalysed by Phosphatidate phosphatase
5. DG(20:3(5Z,8Z,11Z)/14:0/0:0) + Clupanodonoyl-CoA => TG(20:3(5Z,8Z,11Z)/14:0/22:5(7Z,10Z,13Z,16Z,19Z)) + Coenzyme A; catalysed by Diacylglycerol O-acyltransferase